Alanine, aspartate and glutamate metabolism in Pantoea sp. 3.5.1
Subsystem of Pantoea_sp_3_5_1 (RamanLab/Metabolic-Modelling-of-the-ISS-Microbiome), a genome-scale metabolic model of Pantoea sp. 3.5.1. It holds 8 reactions and 10 genes.
The model file names no subsystems; reactions are grouped by the subsystem or pathway that their identifiers have in BiGG, VMH, KEGG or MetaCyc, so a group may be only a fragment of its pathway.

- H2O + O2 + L-Aspartate -> NH3 + H2O2 + Oxaloacetate in the cytosol. L-Aspartic acid:oxygen oxidoreductase (deaminating) (EC 1.4.3.2, 1.4.3.16), encoded by EP46_00475.
- 2-Oxoglutarate + L-Aspartate <-> L-Glutamate + Oxaloacetate in the cytosol. L-Aspartate:2-oxoglutarate aminotransferase (EC 2.6.1.1), encoded by EP46_07750 and EP46_09160 and EP46_01435 and EP46_04880.
- 2 H2O + NAD + 1-Pyrroline-5-carboxylate <-> NADH + L-Glutamate + H+ in the cytosol. (S)-1-pyrroline-5-carboxylate:NAD+ oxidoreductase (EC 1.5.1.12), encoded by EP46_03380.
- 2-Oxoglutarate + GABA <-> L-Glutamate + 4-Oxobutanoate in the cytosol. 4-Aminobutanoate:2-oxoglutarate aminotransferase (EC 2.6.1.19), encoded by EP46_02800.
- H2O + NADP + 4-Oxobutanoate -> NADPH + Succinate + 2 H+ in the cytosol. Succinate-semialdehyde:NADP+ oxidoreductase (EC 1.2.1.16, 1.2.1.79), encoded by EP46_07550.
- H2O + NAD + 4-Oxobutanoate -> NADH + Succinate + 2 H+ in the cytosol. Succinate-semialdehyde:NAD+ oxidoreductase (EC 1.2.1.16, 1.2.1.24), encoded by EP46_07550.
- H2O + ATP + L-Aspartate + L-Glutamine -> PPi + AMP + L-Glutamate + 2 H+ + L-Asparagine in the cytosol. L-aspartate:L-glutamine amido-ligase (AMP-forming) (EC 6.3.5.4), encoded by EP46_08990.
- L-Alanine + Glyoxalate <-> Pyruvate + Glycine in the cytosol. L-Alanine:glyoxylate aminotransferase (EC 2.6.1.44), encoded by EP46_10480.

Genes: EP46_07550, EP46_00475, EP46_08990, EP46_10480, EP46_03380, EP46_02800, EP46_07750, EP46_09160, EP46_01435, EP46_04880